Path2Models BMID000000142495: genome-scale metabolic model of Bartonella australis (strain Aust/NH1)
Generated automatically from KEGG and MetaCyc with the SuBliMinaL Toolbox for the Path2Models project (PMID 24180668). The file also holds 572 placeholder transport steps without genes, one for each metabolite, which are not listed.

The model has 498 reactions, 1086 metabolites and 275 genes. Metabolites by compartment: intracellular 527, extracellular 526, biomass 33.
The model assigns no subsystems; reactions are grouped by the KEGG pathway of their KEGG reaction, so a group may be only a fragment of its pathway. Arrows are two-way because the pipeline did not curate directions.

Subsystems (reactions, genes):
- Purine metabolism: 48, 40
- Fatty acid biosynthesis: 42, 15
- Pyrimidine metabolism: 35, 33
- Arginine and proline metabolism: 25, 15
- Pyruvate metabolism: 23, 25
- Citrate cycle (TCA cycle): 22, 19
- Aminoacyl-tRNA biosynthesis: 22, 25
- Glycolysis / Gluconeogenesis: 20, 20
- One carbon pool by folate: 20, 9
- Carbon fixation in photosynthetic organisms: 18, 13
- Carbon fixation pathways in prokaryotes: 18, 28
- Alanine, aspartate and glutamate metabolism: 17, 12
- Glycerophospholipid metabolism: 17, 12
- Pantothenate and CoA biosynthesis: 17, 11
- Valine, leucine and isoleucine biosynthesis: 16, 5
- Ubiquinone and other terpenoid-quinone biosynthesis: 15, 7
- Methane metabolism: 13, 15
- Lysine biosynthesis: 13, 12
- Peptidoglycan biosynthesis: 13, 9
- Folate biosynthesis: 13, 3
- Terpenoid backbone biosynthesis: 13, 8
- Glycine, serine and threonine metabolism: 12, 12
- Reactions with no subsystem: 12, 19
- Pentose phosphate pathway: 11, 8
- Valine, leucine and isoleucine degradation: 10, 8
- Lipopolysaccharide biosynthesis: 10, 9
- Thiamine metabolism: 10, 10
- Biotin metabolism: 10, 9
- Amino sugar and nucleotide sugar metabolism: 9, 6
- Cysteine and methionine metabolism: 9, 6
- Phenylalanine, tyrosine and tryptophan biosynthesis: 9, 3
- Riboflavin metabolism: 9, 5
- Glyoxylate and dicarboxylate metabolism: 8, 8
- Glutathione metabolism: 8, 8
- Vitamin B6 metabolism: 8, 4
- Nicotinate and nicotinamide metabolism: 8, 5
- Porphyrin and chlorophyll metabolism: 7, 8
- Fructose and mannose metabolism: 6, 3
- D-Glutamine and D-glutamate metabolism: 6, 7
- Nitrogen metabolism: 6, 5
- Propanoate metabolism: 5, 7
- Biosynthesis of unsaturated fatty acids: 5, 8
- Selenocompound metabolism: 5, 3
- Inositol phosphate metabolism: 4, 3
- Butanoate metabolism: 4, 10
- Phenylalanine metabolism: 4, 1
- Lipoic acid metabolism: 4, 2
- Cyanoamino acid metabolism: 3, 3
- Glucosinolate biosynthesis: 3, 1
- Tyrosine metabolism: 3, 1
- Carotenoid biosynthesis: 3, 1
- C5-Branched dibasic acid metabolism: 2, 3
- Lysine degradation: 2, 2
- Tropane, piperidine and pyridine alkaloid biosynthesis: 2, 1
- Isoquinoline alkaloid biosynthesis: 2, 1
- D-Alanine metabolism: 2, 2
- Streptomycin biosynthesis: 2, 3
- Glycerolipid metabolism: 2, 3
- Galactose metabolism: 1, 1
- Starch and sucrose metabolism: 1, 1
- Pentose and glucuronate interconversions: 1, 1
- Taurine and hypotaurine metabolism: 1, 2
- Novobiocin biosynthesis: 1, 1
- Tetracycline biosynthesis: 1, 4
- Aflatoxin biosynthesis: 1, 4
- beta-Alanine metabolism: 1, 1
- Zeatin biosynthesis: 1, 1
- Xylene degradation: 1, 1
- Benzoate degradation: 1, 1
- Dioxin degradation: 1, 1
- Biosynthesis of ansamycins: 1, 1
- Toluene degradation: 1, 1

Biomass reaction BIOMASS_REACTION: glycine + L-tyrosine zwitterion + L-aspartate(1-) + L-lysinium(1+) + L-threonine zwitterion + L-isoleucine zwitterion + L-leucine zwitterion + L-valine zwitterion + L-argininium(1+) + L-asparagine zwitterion + glutamate(1-) + L-glutamine zwitterion + L-proline + L-histidine zwitterion + L-alanine zwitterion + L-serine + L-cysteine zwitterion + L-methionine zwitterion + L-phenylalanine + L-tryptophan zwitterion + AMP + GMP(3-) + CMP + UMP(2-) + dAMP + dGMP(2-) + dCMP(2-) + dTMP + glycogen + ATP => ADP + phosphate + biomass